Path2Models BMID000000142763: Pyruvate metabolism
Organism: Thermoplasmatales archaeon BRNA1
18 reactions and 23 genes.
The model assigns no subsystems; reactions are grouped by the KEGG pathway of their KEGG reaction, so a group may be only a fragment of its pathway. Arrows are two-way because the pipeline did not curate directions.

1. (S)-malate hydro-lyase (fumarate-forming), EC 4.2.1.2
   H2O + fumarate(2-) <=> (S)-malate  (intracellular)
   Genes: TALC_01553 or TALC_01554
   KEGG R01082

2. (S)-malate:NAD+ oxidoreductase (decarboxylating), EC 1.1.1.38, 1.1.1.39, 1.1.1.40, 4.1.1.3
   NAD(+) + (S)-malate <=> NADH(2-) + CO(2) + pyruvate  (intracellular)
   Genes: TALC_00057
   KEGG R00214

3. pyruvate:ferredoxin 2-oxidoreductase (CoA-acetylating), EC 1.2.7.-, 1.2.7.1
   H(+) + CO(2) + reduced ferredoxin + acetyl-CoA(4-) <=> CoA + oxidized ferredoxin + pyruvate  (intracellular)
   Genes: TALC_01165 or TALC_01166 or TALC_01167 or TALC_01168
   KEGG R01196

4. ATP:pyruvate,water phosphotransferase, EC 2.7.9.2
   H2O + pyruvate + ATP <=> 2 H(+) + AMP + phosphoenolpyruvate + phosphate  (intracellular)
   Genes: TALC_00757 or TALC_01169
   KEGG R00199

5. ATP:pyruvate 2-O-phosphotransferase, EC 2.7.1.40
   pyruvate + ATP <=> H(+) + ADP + phosphoenolpyruvate  (intracellular)
   Genes: TALC_00115 or TALC_00757 or TALC_01169
   KEGG R00200

6. NTP:pyruvate O2-phosphotransferase, EC 2.7.1.40
   pyruvate + ribonucleoside triphosphate <=> ribonucleoside diphosphate + phosphoenolpyruvate  (intracellular)
   Genes: TALC_00757 or TALC_01169
   KEGG R02320

7. (R)-Lactate:NAD+ oxidoreductase, EC 1.1.1.28
   H(+) + NADH(2-) + pyruvate <=> (R)-lactate + NAD(+)  (intracellular)
   Genes: TALC_01217
   KEGG R00704

8. enzyme N6-(dihydrolipoyl)lysine:NAD+ oxidoreductase, EC 1.8.1.4
   H(+) + NADH(2-) + Enzyme N6-(lipoyl)lysine <=> dihydrolipoylprotein + NAD(+)  (intracellular)
   Genes: TALC_00343 or TALC_00344 or TALC_00345 or TALC_00346 or TALC_01165 or TALC_01166 or TALC_01167 or TALC_01168
   KEGG R07618

9. acetyl-CoA:enzyme N6-(dihydrolipoyl)lysine S-acetyltransferase, EC 2.3.1.12
   dihydrolipoylprotein + acetyl-CoA(4-) <=> CoA + [Dihydrolipoyllysine-residue acetyltransferase] S-acetyldihydrolipoyllysine  (intracellular)
   Genes: TALC_01165 or TALC_01166 or TALC_01167 or TALC_01168
   KEGG R02569

10. R03270, EC 1.2.4.1
   H(+) + [Dihydrolipoyllysine-residue acetyltransferase] S-acetyldihydrolipoyllysine + Thiamine diphosphate <=> 2-Hydroxyethyl-ThPP + Enzyme N6-(lipoyl)lysine  (intracellular)
   Genes: TALC_01165 or TALC_01166 or TALC_01167 or TALC_01168
   KEGG R03270

11. pyruvate:thiamin diphosphate acetaldehydetransferase (decarboxylating), EC 1.2.4.1, 2.2.1.6, 4.1.1.1
   H(+) + H(+) + pyruvate + Thiamine diphosphate <=> CO(2) + 2-Hydroxyethyl-ThPP  (intracellular)
   Genes: TALC_00065 or TALC_00097 or TALC_01409 or TALC_01165 or TALC_01166 or TALC_01167 or TALC_01168
   KEGG R00014

12. Acetyl-CoA:formate C-acetyltransferase, EC 1.97.1.4, 2.3.1.54
   CoA + pyruvate <=> acetyl-CoA(4-) + formate  (intracellular)
   Genes: TALC_01165 or TALC_01166 or TALC_01167 or TALC_01168
   KEGG R00212

13. Acetyl-CoA:acetyl-CoA C-acetyltransferase, EC 2.3.1.16, 2.3.1.9
   CoA + acetoacetyl-CoA(4-) <=> 2 acetyl-CoA(4-)  (intracellular)
   Genes: TALC_00595 or TALC_01574
   KEGG R00238

14. acetyl-CoA:3-methyl-2-oxobutanoate C-acetyltransferase (thioester-hydrolysing, carboxymethyl-forming), EC 2.3.3.13, 4.1.3.12
   H2O + acetyl-CoA(4-) + 3-methyl-2-oxobutanoate <=> H(+) + CoA + (2S)-2-isopropylmalate(2-)  (intracellular)
   Genes: TALC_00615
   KEGG R01213

15. acetyl-CoA:2-oxoglutarate C-acetyltransferase (thioester-hydrolysing, carboxymethyl forming), EC 2.3.3.14, 4.1.3.21
   H2O + 2-oxoglutarate + acetyl-CoA(4-) <=> H(+) + (2R)-homocitrate + CoA  (intracellular)
   Genes: TALC_00557
   KEGG R00271

16. acetyl adenylate:CoA acetyltransferase, EC 6.2.1.1
   H(+) + AMP + acetyl-CoA(4-) <=> CoA + acetyl AMP  (intracellular)
   Genes: TALC_00351
   KEGG R00236

17. ATP:acetate adenylyltransferase, EC 6.2.1.1
   H(+) + acetate + ATP <=> diphosphate(3-) + acetyl AMP  (intracellular)
   Genes: TALC_00351
   KEGG R00316

18. Acetate:CoA ligase (ADP-forming), EC 6.2.1.13
   CoA + acetate + ATP <=> acetyl-CoA(4-) + ADP + phosphate  (intracellular)
   Genes: TALC_00351
   KEGG R00229